Pathway: Pinene, camphor and geraniol degradation - Pandoraea pnomenusa DSM 16536
KEGG pathway ppnm00907
Organism: Pandoraea pnomenusa DSM 16536 (Prokaryotes > Bacteria > Betaproteobacteria > Pandoraea)
The steps and any description are KEGG's general ones. This genome's genes are matched to them by orthology.
Class: Metabolism > Metabolism of terpenoids and polyketides

Reactions:
3-Hydroxy-3-(4-methylpent-3-en-1-yl)glutaryl-CoA => 7-Methyl-3-oxo-6-octenoyl-CoA. 3-Hydroxy-3-(4-methylpent-3-en-1-yl)glutaryl-CoA <=> 7-Methyl-3-oxo-6-octenoyl-CoA + Acetate (R08090, EC 4.1.3.4). Catalysed by hydroxymethylglutaryl-CoA lyase: LV28_16275.
7-Methyl-3-oxo-6-octenoyl-CoA => 5-Methylhex-4-enoyl-CoA. 7-Methyl-3-oxo-6-octenoyl-CoA + CoA <=> 5-Methylhex-4-enoyl-CoA + Acetyl-CoA (R08091, EC 2.3.1.16). Catalysed by acetyl-CoA acyltransferase: LV28_12020, LV28_18355.
(2E)-5-Methylhexa-2,4-dienoyl-CoA => 3-Hydroxy-5-methylhex-4-enoyl-CoA. (2E)-5-Methylhexa-2,4-dienoyl-CoA + H2O <=> 3-Hydroxy-5-methylhex-4-enoyl-CoA (R08093, EC 4.2.1.17). Catalysed by enoyl-CoA hydratase: LV28_11565.
5-Methyl-3-oxo-4-hexenoyl-CoA => 3-Methylcrotonyl-CoA. 5-Methyl-3-oxo-4-hexenoyl-CoA + CoA <=> 3-Methylcrotonyl-CoA + Acetyl-CoA (R08095, EC 2.3.1.16). Catalysed by acetyl-CoA acyltransferase: LV28_12020, LV28_18355.
cis-2-Methyl-5-isopropylhexa-2,5-dienoyl-CoA => 3-Hydroxy-2,6-dimethyl-5-methylene-heptanoyl-CoA. cis-2-Methyl-5-isopropylhexa-2,5-dienoyl-CoA + H2O <=> 3-Hydroxy-2,6-dimethyl-5-methylene-heptanoyl-CoA (R06411, EC 4.2.1.17). Catalysed by enoyl-CoA hydratase: LV28_11565.
trans-2-Methyl-5-isopropylhexa-2,5-dienoyl-CoA => 3-Hydroxy-2,6-dimethyl-5-methylene-heptanoyl-CoA. trans-2-Methyl-5-isopropylhexa-2,5-dienoyl-CoA + H2O <=> 3-Hydroxy-2,6-dimethyl-5-methylene-heptanoyl-CoA (R06412, EC 4.2.1.17). Catalysed by enoyl-CoA hydratase: LV28_11565.
